# Cardiolipin Biosynthesis CL(i-12:0/a-17:0/i-21:0/i-16:0) (SMP0050370, PW051278)

Organism: Homo sapiens
Category: Disease

## Summary
Cardiolipin (CL) is an important component of the inner mitochondrial membrane where it constitutes about 20% of the total lipid composition. It is essential for the optimal function of numerous enzymes that are involved in mitochondrial energy metabolism. (Wikipedia) Cardiolipin biosynthesis occurs mainly in the mitochondria, but there also exists an alternative synthesis route for CDP-diacylglycerol that takes place in the endoplasmic reticulum. This second route may supplement this pathway. All membrane-localized enzymes are coloured dark green in the image. First, dihydroxyacetone phosphate (or glycerone phosphate) from glycolysis is used by the cytosolic enzyme glycerol-3-phosphate dehydrogenase [NAD(+)] to synthesize sn-glycerol 3-phosphate. Second, the mitochondrial outer membrane enzyme glycerol-3-phosphate acyltransferase esterifies an acyl-group to the sn-1 position of sn-glycerol 3-phosphate to form 1-acyl-sn-glycerol 3-phosphate (lysophosphatidic acid or LPA). Third, the enzyme 1-acyl-sn-glycerol-3-phosphate acyltransferase converts LPA into phosphatidic acid (PA or 1,2-diacyl-sn-glycerol 3-phosphate) by esterifying an acyl-group to the sn-2 position of the glycerol backbone. PA is then transferred to the inner mitochondrial membrane to continue cardiolipin synthesis. Fourth, magnesium-dependent phosphatidate cytidylyltransferase catalyzes the conversion of PA into CDP-diacylglycerol. Fifth, CDP-diacylglycerol--glycerol-3-phosphate 3-phosphatidyltransferase synthesizes phosphatidylglycerophosphate (PGP). Sixth, phosphatidylglycerophosphatase and protein-tyrosine phosphatase dephosphorylates PGP to form phosphatidylglycerol (PG). Last, cardiolipin synthase catalyzes the synthesis of cardiolipin by transferring a phosphatidyl group from a second CDP-diacylglycerol to PG. It requires a divalent metal cation cofactor. Newly synthesized cardiolipins undergo remodeling, a process carried out by the enzyme tafazzin. A mutated tafazzin gene disrupts this post-synthetic remodeling and causes Barth syndrome (BTHS), an X-linked human disease (PMID: 16973164). BTHS patients seem to lack acyl specificity and consequently, many potential cardiolipin species can exist (PMID: 16226238).

## Reactions and transport
1. NADH + Dihydroxyacetone phosphate + Hydrogen Ion => NAD + Glycerol 3-phosphate; catalysed by Glycerol-3-phosphate dehydrogenase [NAD(+)], cytoplasmic (GPD1)
2. Isododecanoyl-CoA + Glycerol 3-phosphate => Coenzyme A + LPA(i-12:0/0:0); catalysed by Glycerol-3-phosphate acyltransferase 1, mitochondrial (GPAM)
3. LPA(i-12:0/0:0) + Anteisoheptadecanoyl-CoA => Coenzyme A + PA(i-12:0/a-17:0); catalysed by 1-acyl-sn-glycerol-3-phosphate acyltransferase epsilon (AGPAT5)
4. Cytidine triphosphate + PA(i-12:0/a-17:0) => CDP-DG(i-12:0/a-17:0) + Pyrophosphate; catalysed by Phosphatidate cytidylyltransferase 2 (CDS2); EC 2.7.7.41
5. CDP-DG(i-12:0/a-17:0) + Glycerol 3-phosphate => Cytidine monophosphate + PGP(i-12:0/a-17:0); catalysed by CDP-diacylglycerol--glycerol-3-phosphate 3-phosphatidyltransferase, mitochondrial (PGS1); EC 2.7.8.5
6. Water + PGP(i-12:0/a-17:0) => Phosphate + PG(i-12:0/a-17:0); catalysed by Phosphatidylglycerophosphatase and protein-tyrosine phosphatase 1 (PTPMT1)
7. CDP-DG(i-21:0/i-16:0) + PG(i-12:0/a-17:0) => Cytidine monophosphate + CL(i-12:0/a-17:0/i-21:0/i-16:0); catalysed by Cardiolipin synthase (CRLS1)

## Linked pathways
Glycolysis via Dihydroxyacetone phosphate

## Proteins
Phosphatidate cytidylyltransferase 2 (CDS2, O95674); Cardiolipin synthase (CRLS1, Q9UJA2); CDP-diacylglycerol--glycerol-3-phosphate 3-phosphatidyltransferase, mitochondrial (PGS1, Q32NB8); Glycerol-3-phosphate acyltransferase 1, mitochondrial (GPAM, Q9HCL2); Glycerol-3-phosphate dehydrogenase [NAD(+)], cytoplasmic (GPD1, P21695); Phosphatidylglycerophosphatase and protein-tyrosine phosphatase 1 (PTPMT1, Q8WUK0); 1-acyl-sn-glycerol-3-phosphate acyltransferase epsilon (AGPAT5, Q9NUQ2)

## Metabolites
Anteisoheptadecanoyl-CoA; CDP-DG(i-12:0/a-17:0); CDP-DG(i-21:0/i-16:0); CL(i-12:0/a-17:0/i-21:0/i-16:0); Coenzyme A; Cytidine monophosphate; Cytidine triphosphate; Dihydroxyacetone phosphate; Glycerol 3-phosphate; Hydrogen Ion; Isododecanoyl-CoA; LPA(i-12:0/0:0); NAD; NADH; PA(i-12:0/a-17:0); PG(i-12:0/a-17:0); PGP(i-12:0/a-17:0); Phosphate; Pyrophosphate; Water

## References
PMID 16678169, PMID 21173190, PMID 22409430, PMID 18238778, PMID 16460752, PMID 24549054, PMID 7772607, PMID 14702039, PMID 17974005